A KEGG organism pathway
Organism: Shewanella bicestrii (Prokaryotes > Bacteria > other Gammaproteobacteria > Shewanella) (part 1 of 2)
The steps and any description are KEGG's general ones. This genome's genes are matched to them by orthology.

## Reaction sequence 1
1. beta-D-Glucose 6-phosphate <=> D-Glucono-1,5-lactone 6-phosphate. beta-D-Glucose 6-phosphate + NADP+ <=> D-Glucono-1,5-lactone 6-phosphate + NADPH + H+ (R02736, EC 1.1.1.363, 1.1.1.49). Catalysed by glucose-6-phosphate 1-dehydrogenase: zwf (CF168_10005). Alternatively: beta-D-Glucose 6-phosphate + NAD+ <=> D-Glucono-1,5-lactone 6-phosphate + NADH + H+ (R10907, EC 1.1.1.363). Catalysed by glucose-6-phosphate 1-dehydrogenase: zwf.
2. D-Glucono-1,5-lactone 6-phosphate <=> 6-Phospho-D-gluconate. D-Glucono-1,5-lactone 6-phosphate + H2O <=> 6-Phospho-D-gluconate (R02035, EC 3.1.1.31). Catalysed by 6-phosphogluconolactonase: pgl (CF168_10010).
3. 6-Phospho-D-gluconate <=> D-Ribulose 5-phosphate. 6-Phospho-D-gluconate + NADP+ <=> D-Ribulose 5-phosphate + CO2 + NADPH + H+ (R01528, EC 1.1.1.44). Catalysed by 6-phosphogluconate dehydrogenase: CF168_12345. Alternatively: 6-Phospho-D-gluconate + NAD+ <=> D-Ribulose 5-phosphate + CO2 + NADH + H+ (R10221, EC 1.1.1.343). Catalysed by 6-phosphogluconate dehydrogenase: CF168_12345.
4. D-Ribulose 5-phosphate <=> D-Xylulose 5-phosphate (R01529, EC 5.1.3.1). Catalysed by ribulose-phosphate 3-epimerase: CF168_01370.
5. From the product of step 3: D-Ribulose 5-phosphate <=> D-Ribose 5-phosphate. D-Ribose 5-phosphate <=> D-Ribulose 5-phosphate (R01056, EC 5.3.1.6). Catalysed by ribose 5-phosphate isomerase A: CF168_15900.
6. D-Ribose 5-phosphate + D-Xylulose 5-phosphate <=> Sedoheptulose 7-phosphate + D-Glyceraldehyde 3-phosphate. Sedoheptulose 7-phosphate + D-Glyceraldehyde 3-phosphate <=> D-Ribose 5-phosphate + D-Xylulose 5-phosphate (R01641, EC 2.2.1.1). Catalysed by transketolase: tkt (CF168_04025).
7. Sedoheptulose 7-phosphate + D-Glyceraldehyde 3-phosphate <=> D-Erythrose 4-phosphate + D-Fructose 6-phosphate (R08575, EC 2.2.1.2). Catalysed by transaldolase: tal (CF168_05110).
8. D-Erythrose 4-phosphate + D-Xylulose 5-phosphate <=> D-Fructose 6-phosphate + D-Glyceraldehyde 3-phosphate. D-Fructose 6-phosphate + D-Glyceraldehyde 3-phosphate <=> D-Erythrose 4-phosphate + D-Xylulose 5-phosphate (R01067, EC 2.2.1.1). Catalysed by transketolase: tkt.
9. D-Fructose 6-phosphate <=> alpha-D-Glucose 6-phosphate. alpha-D-Glucose 6-phosphate <=> D-Fructose 6-phosphate (R13199, EC 5.3.1.9). Catalysed by glucose-6-phosphate isomerase: CF168_05105.
10. alpha-D-Glucose 6-phosphate <=> beta-D-Glucose 6-phosphate (R02739, EC 5.1.3.15, 5.3.1.9). Catalysed by glucose-6-phosphate 1-epimerase: CF168_08135; glucose-6-phosphate isomerase: CF168_05105.

## Reaction sequence 2
1. Oxaloacetate + Propanoyl-CoA <=> 2-Methylcitrate. 2-Methylcitrate + CoA <=> Propanoyl-CoA + Oxaloacetate + H2O (R00931, EC 2.3.3.5). Catalysed by 2-methylcitrate synthase: CF168_01635.
2. 2-Methylcitrate <=> 2-Methyl-trans-aconitate. 2-Methylcitrate <=> 2-Methyl-trans-aconitate + H2O (R11263, EC 4.2.1.117). Catalysed by 2-methylcitrate dehydratase (2-methyl-trans-aconitate forming): CF168_01630.
3. 2-Methyl-trans-aconitate <=> (Z)-But-2-ene-1,2,3-tricarboxylate (R11264, EC 5.3.3.-). Catalysed by 2-methylaconitate isomerase: prpF (CF168_01625).
4. (Z)-But-2-ene-1,2,3-tricarboxylate <=> (2S,3R)-3-Hydroxybutane-1,2,3-tricarboxylate. (2S,3R)-3-Hydroxybutane-1,2,3-tricarboxylate <=> (Z)-But-2-ene-1,2,3-tricarboxylate + H2O (R04425, EC 4.2.1.99). Catalysed by aconitate hydratase 2 / 2-methylisocitrate dehydratase: acnB (CF168_18655).
5. (2S,3R)-3-Hydroxybutane-1,2,3-tricarboxylate <=> Succinate. (2S,3R)-3-Hydroxybutane-1,2,3-tricarboxylate <=> Pyruvate + Succinate (R00409, EC 4.1.3.30). Catalysed by isocitrate/methylisocitrate lyase: CF168_06190; methylisocitrate lyase: CF168_01640.
6. Succinate <=> Fumarate. Quinone + Succinate <=> Hydroquinone + Fumarate (R02164, EC 1.3.5.1). Catalysed by succinate dehydrogenase flavoprotein subunit: CF168_18800; succinate dehydrogenase flavoprotein subunit: CF168_12185; succinate dehydrogenase iron-sulfur subunit: sdhB (CF168_12180); succinate dehydrogenase cytochrome b subunit: CF168_12195; succinate dehydrogenase membrane anchor subunit: sdhD (CF168_12190); succinate dehydrogenase iron-sulfur subunit: frdB (CF168_18795); succinate dehydrogenase subunit C: CF168_18805, CF168_18810.
7. Fumarate <=> (S)-Malate. (S)-Malate <=> Fumarate + H2O (R01082, EC 4.2.1.2). Catalysed by fumarate hydratase, class I: CF168_09310.
8. (S)-Malate <=> Oxaloacetate. (S)-Malate + NAD+ <=> Oxaloacetate + NADH + H+ (R00342, EC 1.1.1.37). Catalysed by malate dehydrogenase: CF168_03240.

## Reaction sequence 3
1. beta-D-Glucose 6-phosphate <=> D-Glucono-1,5-lactone 6-phosphate. Reaction R02736 (zwf), as in step 1 of reaction sequence 1.
2. D-Glucono-1,5-lactone 6-phosphate <=> 6-Phospho-D-gluconate. Reaction R02035 (pgl), as in step 2 of reaction sequence 1.
3. 6-Phospho-D-gluconate <=> 2-Dehydro-3-deoxy-6-phospho-D-gluconate. 6-Phospho-D-gluconate <=> 2-Dehydro-3-deoxy-6-phospho-D-gluconate + H2O (R02036, EC 4.2.1.12). Catalysed by phosphogluconate dehydratase: CF168_10015.
4. 2-Dehydro-3-deoxy-6-phospho-D-gluconate <=> D-Glyceraldehyde 3-phosphate + Pyruvate (R05605, EC 4.1.2.14). Catalysed by 2-dehydro-3-deoxyphosphogluconate aldolase / (4S)-4-hydroxy-2-oxoglutarate aldolase: CF168_10020.

## Reaction sequence 4
1. Sulfate <=> Adenylyl sulfate. ATP + Sulfate <=> Diphosphate + Adenylyl sulfate (R00529, EC 2.7.7.4). Catalysed by sulfate adenylyltransferase subunit 1: CF168_16470; sulfate adenylyltransferase subunit 2: CF168_16475.
2. Adenylyl sulfate <=> 3'-Phosphoadenylyl sulfate. ATP + Adenylyl sulfate <=> ADP + 3'-Phosphoadenylyl sulfate (R00509, EC 2.7.1.25). Catalysed by adenylylsulfate kinase: cysC (CF168_16460).
3. 3'-Phosphoadenylyl sulfate <=> Sulfite. Thioredoxin + 3'-Phosphoadenylyl sulfate <=> Thioredoxin disulfide + Sulfite + Adenosine 3',5'-bisphosphate (R02021, EC 1.8.4.8). Catalysed by phosphoadenosine phosphosulfate reductase: CF168_16505.
4. Sulfite <=> Hydrogen sulfide. Hydrogen sulfide + 3 NADP+ + 3 H2O <=> Sulfite + 3 NADPH + 3 H+ (R00858, EC 1.8.1.2). Catalysed by sulfite reductase (NADPH) flavoprotein alpha-component: CF168_16515; sulfite reductase (NADPH) hemoprotein beta-component: cysI (CF168_16510).

## Reaction sequence 5
1. Acetyl-CoA <=> Acetyl phosphate. Acetyl-CoA + Orthophosphate <=> CoA + Acetyl phosphate (R00230, EC 2.3.1.8). Catalysed by phosphate acetyltransferase: CF168_13015.
2. Acetyl phosphate <=> Acetate. ATP + Acetate <=> ADP + Acetyl phosphate (R00315, EC 2.7.2.1). Catalysed by acetate kinase: CF168_13010.

## Reaction sequence 6 (genes listed for only part of it)
1. CO2 + D-Ribulose 1,5-bisphosphate <=> 3-Phospho-D-glycerate. Reaction R00024. No gene is listed for this step.
2. 3-Phospho-D-glycerate <=> 3-Phospho-D-glyceroyl phosphate. ATP + 3-Phospho-D-glycerate <=> ADP + 3-Phospho-D-glyceroyl phosphate (R01512, EC 2.7.2.3). Catalysed by phosphoglycerate kinase: pgk (CF168_04035).
3. 3-Phospho-D-glyceroyl phosphate <=> D-Glyceraldehyde 3-phosphate. D-Glyceraldehyde 3-phosphate + Orthophosphate + NAD+ <=> 3-Phospho-D-glyceroyl phosphate + NADH + H+ (R01061, EC 1.2.1.12). Catalysed by glyceraldehyde 3-phosphate dehydrogenase (phosphorylating): gap (CF168_10120), gap (CF168_10130).
4. D-Glyceraldehyde 3-phosphate <=> Glycerone phosphate (R01015, EC 5.3.1.1). Catalysed by triosephosphate isomerase (TIM): CF168_15620.
5. D-Glyceraldehyde 3-phosphate + Glycerone phosphate <=> D-Fructose 1,6-bisphosphate. D-Fructose 1,6-bisphosphate <=> Glycerone phosphate + D-Glyceraldehyde 3-phosphate (R01068, EC 4.1.2.13). Catalysed by fructose-bisphosphate aldolase, class II: CF168_04040.
6. D-Fructose 1,6-bisphosphate <=> D-Fructose 6-phosphate. D-Fructose 1,6-bisphosphate + H2O <=> D-Fructose 6-phosphate + Orthophosphate (R00762, EC 3.1.3.11). Catalysed by fructose-1,6-bisphosphatase I: CF168_17560.
7. D-Fructose 6-phosphate + D-Glyceraldehyde 3-phosphate <=> D-Erythrose 4-phosphate + D-Xylulose 5-phosphate. Reaction R01067 (tkt), as in step 8 of reaction sequence 1.
8. D-Erythrose 4-phosphate + Glycerone phosphate <=> Sedoheptulose 1,7-bisphosphate. Sedoheptulose 1,7-bisphosphate <=> Glycerone phosphate + D-Erythrose 4-phosphate (R01829, EC 4.1.2.13). Catalysed by fructose-bisphosphate aldolase, class II: CF168_04040.
9. From the product of step 7: D-Erythrose 4-phosphate + D-Fructose 6-phosphate <=> Sedoheptulose 7-phosphate + D-Glyceraldehyde 3-phosphate. Reaction R08575 (tal), as in step 7 of reaction sequence 1.
10. From the product of step 8: Sedoheptulose 1,7-bisphosphate <=> Sedoheptulose 7-phosphate. Reaction R01845. No gene is listed for this step.
11. Sedoheptulose 7-phosphate + D-Glyceraldehyde 3-phosphate <=> D-Ribose 5-phosphate + D-Xylulose 5-phosphate. Reaction R01641 (tkt), as in step 6 of reaction sequence 1.
12. D-Ribose 5-phosphate <=> D-Ribulose 5-phosphate. Reaction R01056 (CF168_15900), as in step 5 of reaction sequence 1.
13. From the product of step 11: D-Xylulose 5-phosphate <=> D-Ribulose 5-phosphate. Reaction R01529 (CF168_01370), as in step 4 of reaction sequence 1.
14. D-Ribulose 5-phosphate <=> D-Ribulose 1,5-bisphosphate. ATP + D-Ribulose 5-phosphate <=> ADP + D-Ribulose 1,5-bisphosphate (R01523, EC 2.7.1.19). Catalysed by phosphoribulokinase: CF168_03805.

## Reaction sequence 7 (genes listed for only part of it)
1. Acetyl-CoA <=> Pyruvate. Reaction R01196 or R10866. No gene is listed for this step.
2. Pyruvate <=> Phosphoenolpyruvate. ATP + Pyruvate + H2O <=> AMP + Phosphoenolpyruvate + Orthophosphate (R00199, EC 2.7.9.2). Catalysed by pyruvate, water dikinase: CF168_12040.
3. Phosphoenolpyruvate <=> Oxaloacetate. Orthophosphate + Oxaloacetate <=> H2O + Phosphoenolpyruvate + CO2 (R00345, EC 4.1.1.31). Catalysed by phosphoenolpyruvate carboxylase: CF168_01280.
4. Oxaloacetate <=> (S)-Malate. Reaction R00342 (CF168_03240), as in step 8 of reaction sequence 2.
5. (S)-Malate <=> Fumarate. Reaction R01082 (CF168_09310), as in step 7 of reaction sequence 2.
6. Fumarate <=> Succinate. Reaction R02164 (CF168_18800, CF168_12185, sdhB, CF168_12195, sdhD, frdB, CF168_18805, CF168_18810), as in step 6 of reaction sequence 2.
7. Succinate <=> Succinyl-CoA. ATP + Succinate + CoA <=> ADP + Orthophosphate + Succinyl-CoA (R00405, EC 6.2.1.5). Catalysed by succinyl-CoA synthetase alpha subunit: CF168_12160; succinyl-CoA synthetase beta subunit: CF168_12165.
8. Succinyl-CoA <=> 2-Oxoglutarate. Reaction R01197. No gene is listed for this step.
9. 2-Oxoglutarate <=> Isocitrate. Isocitrate + NADP+ <=> 2-Oxoglutarate + CO2 + NADPH + H+ (R00267, EC 1.1.1.42). Catalysed by isocitrate dehydrogenase: CF168_11970.
10. Isocitrate <=> cis-Aconitate. Isocitrate <=> cis-Aconitate + H2O (R01900, EC 4.2.1.3). Catalysed by aconitate hydratase 2 / 2-methylisocitrate dehydratase: acnB.
11. cis-Aconitate <=> Citrate. Citrate <=> cis-Aconitate + H2O (R01325, EC 4.2.1.3). Catalysed by aconitate hydratase 2 / 2-methylisocitrate dehydratase: acnB.
12. Citrate <=> (3S)-Citryl-CoA. Reaction R01322. No gene is listed for this step.
13. (3S)-Citryl-CoA <=> Oxaloacetate + Acetyl-CoA. Reaction R00354. No gene is listed for this step.

## Reaction sequence 8 (genes listed for only part of it)
1. Glycine <=> L-Serine. 5,10-Methylenetetrahydrofolate + Glycine + H2O <=> Tetrahydrofolate + L-Serine (R00945, EC 2.1.2.1). Catalysed by glycine hydroxymethyltransferase: glyA (CF168_15230).
2. L-Serine <=> Hydroxypyruvate. L-Serine + Glyoxylate <=> Hydroxypyruvate + Glycine (R00588, EC 2.6.1.45). Catalysed by alanine-glyoxylate transaminase / serine-glyoxylate transaminase / serine-pyruvate transaminase: CF168_19050.
3. Hydroxypyruvate <=> D-Glycerate. D-Glycerate + NAD+ <=> Hydroxypyruvate + NADH + H+ (R01388, EC 1.1.1.29). Catalysed by glycerate dehydrogenase: CF168_04760.
4. D-Glycerate <=> 2-Phospho-D-glycerate. D-Glycerate + ATP <=> 2-Phospho-D-glycerate + ADP (R08572, EC 2.7.1.165). Catalysed by glycerate 2-kinase: CF168_07470.
5. 2-Phospho-D-glycerate <=> Phosphoenolpyruvate. 2-Phospho-D-glycerate <=> Phosphoenolpyruvate + H2O (R00658, EC 4.2.1.11). Catalysed by enolase 1/2/3: CF168_15120.
6. Phosphoenolpyruvate <=> Oxaloacetate. Reaction R00345 (CF168_01280), as in step 3 of reaction sequence 7.
7. Oxaloacetate <=> (S)-Malate. Reaction R00342 (CF168_03240), as in step 8 of reaction sequence 2.
8. (S)-Malate <=> L-Malyl-CoA. Reaction R01256. No gene is listed for this step.
9. L-Malyl-CoA <=> Glyoxylate. Reaction R00473. No gene is listed for this step.
10. Glyoxylate <=> Glycine. Reaction R00588 (CF168_19050), as in step 2 of reaction sequence 8.

## Reaction sequence 9
1. Nitrate => Nitrite. Nitrite + Acceptor + H2O <=> Nitrate + Reduced acceptor (R00798, EC 1.7.99.-). Catalysed by nitrate reductase / nitrite oxidoreductase, alpha subunit: CF168_08830; nitrate reductase / nitrite oxidoreductase, beta subunit: narH (CF168_08825); nitrate reductase gamma subunit: narI (CF168_08815); nitrate reductase (cytochrome): CF168_03655, CF168_11230; nitrate reductase (cytochrome), electron transfer subunit: CF168_03640, CF168_11225. Alternatively: Nitrate + Hydroquinone <=> Nitrite + Quinone + H2O (R09497, EC 1.7.5.1). Catalysed by nitrate reductase / nitrite oxidoreductase, alpha subunit: CF168_08830; nitrate reductase / nitrite oxidoreductase, beta subunit: narH; nitrate reductase gamma subunit: narI. Alternatively: 2 Ferrocytochrome + Nitrate <=> 2 Ferricytochrome + Nitrite + H2O (R03071, EC 1.9.6.1). Catalysed by nitrate reductase (cytochrome): CF168_03655, CF168_11230.
2. Nitrite <=> Ammonia. Ammonia + 2 H2O + 6 Ferricytochrome c <=> Nitrite + 6 Ferrocytochrome c + 6 H+ (R05712, EC 1.7.2.2). Catalysed by nitrite reductase (cytochrome c-552): nrfA (CF168_17510).

## Further reactions
- Acetyl-CoA <=> Malonyl-CoA. ATP + Acetyl-CoA + HCO3- <=> ADP + Orthophosphate + Malonyl-CoA (R00742, EC 6.4.1.2). Catalysed by acetyl-CoA carboxylase biotin carboxyl carrier protein: accB (CF168_18275).
- 3-Hydroxypropionyl-CoA <=> Propenoyl-CoA. 3-Hydroxypropionyl-CoA <=> Propenoyl-CoA + H2O (R03045, EC 4.2.1.17). Catalysed by 3-hydroxyacyl-CoA dehydrogenase / enoyl-CoA hydratase / 3-hydroxybutyryl-CoA epimerase: fadJ (CF168_13465); 3-hydroxyacyl-CoA dehydrogenase / enoyl-CoA hydratase / 3-hydroxybutyryl-CoA epimerase / enoyl-CoA isomerase: fadB (CF168_00125).
- Crotonoyl-CoA <=> (S)-3-Hydroxybutanoyl-CoA. (S)-3-Hydroxybutanoyl-CoA <=> Crotonoyl-CoA + H2O (R03026, EC 4.2.1.17). Catalysed by 3-hydroxyacyl-CoA dehydrogenase / enoyl-CoA hydratase / 3-hydroxybutyryl-CoA epimerase: fadJ; 3-hydroxyacyl-CoA dehydrogenase / enoyl-CoA hydratase / 3-hydroxybutyryl-CoA epimerase / enoyl-CoA isomerase: fadB.
- (S)-3-Hydroxybutanoyl-CoA <=> Acetoacetyl-CoA. (S)-3-Hydroxybutanoyl-CoA + NAD+ <=> Acetoacetyl-CoA + NADH + H+ (R01975, EC 1.1.1.35). Catalysed by 3-hydroxyacyl-CoA dehydrogenase / enoyl-CoA hydratase / 3-hydroxybutyryl-CoA epimerase: fadJ; 3-hydroxyacyl-CoA dehydrogenase / enoyl-CoA hydratase / 3-hydroxybutyryl-CoA epimerase / enoyl-CoA isomerase: fadB.
- Acetoacetyl-CoA <=> Acetyl-CoA. 2 Acetyl-CoA <=> CoA + Acetoacetyl-CoA (R00238, EC 2.3.1.16, 2.3.1.9). Catalysed by acetyl-CoA C-acetyltransferase: CF168_07040; acetyl-CoA acyltransferase: CF168_00120, fadI (CF168_13470).
- Acetaldehyde <=> Acetyl-CoA. Acetaldehyde + CoA + NAD+ <=> Acetyl-CoA + NADH + H+ (R00228, EC 1.2.1.10). Catalysed by acetaldehyde dehydrogenase / alcohol dehydrogenase: CF168_11780.
- Oxaloacetate + Acetyl-CoA <=> Citrate. Citrate + CoA <=> Acetyl-CoA + H2O + Oxaloacetate (R00351, EC 2.3.3.1, 2.3.3.5). Catalysed by citrate synthase: CF168_12200; 2-methylcitrate synthase: CF168_01635.
- Isocitrate <=> Oxalosuccinate. Isocitrate + NADP+ <=> Oxalosuccinate + NADPH + H+ (R01899, EC 1.1.1.42). Catalysed by isocitrate dehydrogenase: CF168_11970.
- Oxalosuccinate <=> 2-Oxoglutarate. Oxalosuccinate <=> 2-Oxoglutarate + CO2 (R00268, EC 1.1.1.42). Catalysed by isocitrate dehydrogenase: CF168_11970.
- 2-Oxoglutarate <=> L-Glutamate. L-Glutamate + NADP+ + H2O <=> 2-Oxoglutarate + Ammonia + NADPH + H+ (R00248, EC 1.4.1.13). Catalysed by glutamate synthase (NADPH) large chain: CF168_05600; glutamate synthase (NADPH) small chain: CF168_05595.
- 5-Aminopentanoate <=> 5-Oxopentanoate. 5-Aminopentanoate + 2-Oxoglutarate <=> 5-Oxopentanoate + L-Glutamate (R02274, EC 2.6.1.48). Catalysed by 4-aminobutyrate aminotransferase / (S)-3-amino-2-methylpropionate transaminase / 5-aminovalerate transaminase: CF168_05390.
- 5-Oxopentanoate <=> Glutarate. 5-Oxopentanoate + NAD+ + H2O <=> Glutarate + NADH + H+ (R02401, EC 1.2.1.20). Catalysed by succinate-semialdehyde dehydrogenase / glutarate-semialdehyde dehydrogenase: CF168_05385.
- 5-Carboxy-2-pentenoyl-CoA <=> (3S)-3-Hydroxyadipyl-CoA. 5-Carboxy-2-pentenoyl-CoA + H2O <=> (3S)-3-Hydroxyadipyl-CoA (R06942, EC 4.2.1.17). Catalysed by 3-hydroxyacyl-CoA dehydrogenase / enoyl-CoA hydratase / 3-hydroxybutyryl-CoA epimerase: fadJ; 3-hydroxyacyl-CoA dehydrogenase / enoyl-CoA hydratase / 3-hydroxybutyryl-CoA epimerase / enoyl-CoA isomerase: fadB.
- (3S)-3-Hydroxyadipyl-CoA <=> 3-Oxoadipyl-CoA. (3S)-3-Hydroxyadipyl-CoA + NAD+ <=> 3-Oxoadipyl-CoA + NADH + H+ (R06941, EC 1.1.1.35). Catalysed by 3-hydroxyacyl-CoA dehydrogenase / enoyl-CoA hydratase / 3-hydroxybutyryl-CoA epimerase: fadJ; 3-hydroxyacyl-CoA dehydrogenase / enoyl-CoA hydratase / 3-hydroxybutyryl-CoA epimerase / enoyl-CoA isomerase: fadB.
- 3-Oxoadipyl-CoA <=> Succinyl-CoA. Succinyl-CoA + Acetyl-CoA <=> CoA + 3-Oxoadipyl-CoA (R00829, EC 2.3.1.16). Catalysed by acetyl-CoA acyltransferase: CF168_00120, fadI.
- Acetate <=> Acetyl-CoA. ATP + Acetate + CoA <=> AMP + Diphosphate + Acetyl-CoA (R00235, EC 6.2.1.1). Catalysed by acetyl-CoA synthetase: acs (CF168_08315).
- Formate + Tetrahydrofolate <=> 10-Formyltetrahydrofolate. Tetrahydrofolate + Formate + ATP <=> ADP + Orthophosphate + 10-Formyltetrahydrofolate (R00943, EC 6.3.4.3). Catalysed by formate--tetrahydrofolate ligase: CF168_18045.
- 10-Formyltetrahydrofolate <=> 5,10-Methenyltetrahydrofolate. 5,10-Methenyltetrahydrofolate + H2O <=> 10-Formyltetrahydrofolate + H+ (R01655, EC 3.5.4.9). Catalysed by methylenetetrahydrofolate dehydrogenase (NADP+) / methenyltetrahydrofolate cyclohydrolase: CF168_07590.
- 5,10-Methenyltetrahydrofolate <=> 5,10-Methylenetetrahydrofolate. 5,10-Methylenetetrahydrofolate + NADP+ <=> 5,10-Methenyltetrahydrofolate + NADPH (R01220, EC 1.5.1.5). Catalysed by methylenetetrahydrofolate dehydrogenase (NADP+) / methenyltetrahydrofolate cyclohydrolase: CF168_07590.
- 5,10-Methylenetetrahydrofolate <=> 5-Methyltetrahydrofolate. 5-Methyltetrahydrofolate + NAD+ <=> 5,10-Methylenetetrahydrofolate + NADH + H+ (R07168, EC 1.5.1.54). Catalysed by methylenetetrahydrofolate reductase (NADH): metF (CF168_02730).
- (2R)-3-Sulfolactate <=> 3-Sulfopyruvate. (2R)-3-Sulfolactate + NAD+ <=> 3-Sulfopyruvate + NADH + H+ (R07136, EC 1.1.1.37). Catalysed by malate dehydrogenase: CF168_03240.
- L-Aspartate <=> 4-Phospho-L-aspartate. ATP + L-Aspartate <=> ADP + 4-Phospho-L-aspartate (R00480, EC 2.7.2.4). Catalysed by aspartate kinase: CF168_15055, CF168_17540; bifunctional aspartokinase / homoserine dehydrogenase 1: CF168_14960; bifunctional aspartokinase / homoserine dehydrogenase 2: CF168_02725.
- 4-Phospho-L-aspartate <=> L-Aspartate 4-semialdehyde. L-Aspartate 4-semialdehyde + Orthophosphate + NADP+ <=> 4-Phospho-L-aspartate + NADPH + H+ (R02291, EC 1.2.1.11). Catalysed by aspartate-semialdehyde dehydrogenase: CF168_13375.
- L-Ribulose 5-phosphate <=> D-Xylulose 5-phosphate (R05850, EC 5.1.3.4). Catalysed by L-ribulose-5-phosphate 4-epimerase: araD (CF168_10385).
- 3-Oxopropanoate <=> Acetyl-CoA. 3-Oxopropanoate + CoA + NAD+ <=> Acetyl-CoA + CO2 + NADH + H+ (R00705, EC 1.2.1.18, 1.2.1.27). Catalysed by malonate-semialdehyde dehydrogenase (acetylating) / methylmalonate-semialdehyde dehydrogenase: mmsA (CF168_05310), mmsA (CF168_07045).
- 3-Oxopropanoate <=> Acetyl-CoA. 3-Oxopropanoate + CoA + NADP+ <=> Acetyl-CoA + CO2 + NADPH + H+ (R00706, EC 1.2.1.18). Catalysed by malonate-semialdehyde dehydrogenase (acetylating) / methylmalonate-semialdehyde dehydrogenase: mmsA.
- Oxaloacetate <=> Phosphoenolpyruvate. ATP + Oxaloacetate <=> ADP + Phosphoenolpyruvate + CO2 (R00341, EC 4.1.1.49). Catalysed by phosphoenolpyruvate carboxykinase (ATP): CF168_00780.
- (S)-Malate <=> Pyruvate + CO2. (S)-Malate + NADP+ <=> Pyruvate + CO2 + NADPH + H+ (R00216, EC 1.1.1.40). Catalysed by malate dehydrogenase (oxaloacetate-decarboxylating)(NADP+): CF168_02450.
- 3-(Methylthio)propanoyl-CoA <=> 3-(Methylthio)acryloyl-CoA. 3-(Methylthio)propanoyl-CoA + Acceptor <=> 3-(Methylthio)acryloyl-CoA + Reduced acceptor (R11130, EC 1.3.99.41). Catalysed by 3-(methylsulfanyl)propanoyl-CoA dehydrogenase: CF168_08140, CF168_10770.
- Thiosulfate <=> Tetrathionate. 2 Thiosulfate + 2 Ferricytochrome c <=> Tetrathionate + 2 Ferrocytochrome c (R00029, EC 1.8.2.2). Catalysed by thiosulfate dehydrogenase: CF168_02755.
- Nitric oxide <=> Nitrous oxide. 2 Nitric oxide + 2 Ferrocytochrome c + 2 H+ <=> Nitrous oxide + 2 Ferricytochrome c + H2O (R00294, EC 1.7.2.5). Catalysed by nitric oxide reductase subunit B: CF168_16560.
- Acetaldehyde <=> Acetate. Acetaldehyde + NADP+ + H2O <=> Acetate + NADPH + H+ (R00711, EC 1.2.1.-). Catalysed by aldehyde dehydrogenase: CF168_19600.
- Glycolate <=> Glyoxylate. Glycolate + NAD+ <=> Glyoxylate + NADH + H+ (R00717, EC 1.1.1.29). Catalysed by glycerate dehydrogenase: CF168_04760.
- Succinate <=> Fumarate. Succinate + 2 Ferricytochrome c <=> Fumarate + 2 Ferrocytochrome c (R13137, EC 1.3.2.4). Catalysed by fumarate reductase (cytochrome): CF168_04200.
- Fumarate + Acetoacetate <=> 4-Fumarylacetoacetate. Acetoacetate + Fumarate <=> 4-Fumarylacetoacetate + H2O (R01364, EC 3.7.1.2). Catalysed by fumarylacetoacetate (FAA) hydrolase: CF168_07005.
- (S)-Malate <=> Glyoxylate. (S)-Malate + CoA <=> Acetyl-CoA + H2O + Glyoxylate (R00472, EC 2.3.3.9). Catalysed by malate synthase: CF168_06185.
- Pyruvate <=> Phosphoenolpyruvate. ATP + Pyruvate <=> ADP + Phosphoenolpyruvate (R00200, EC 2.7.1.40). Catalysed by pyruvate kinase: pyk (CF168_09995).
- Pyruvate <=> Acetyl-CoA. Pyruvate + CoA + NAD+ <=> Acetyl-CoA + CO2 + NADH + H+ (R00209, EC 1.2.1.104). Catalysed by pyruvate dehydrogenase E1 component: aceE (CF168_18690); dihydrolipoyl dehydrogenase: lpdA (CF168_18680); pyruvate dehydrogenase E2 component (dihydrolipoyllysine-residue acetyltransferase): aceF (CF168_18685).
- Pyruvate <=> Acetyl-CoA. Acetyl-CoA + Formate <=> CoA + Pyruvate (R00212, EC 2.3.1.54). Catalysed by formate C-acetyltransferase: pflB (CF168_12995).
- Succinate semialdehyde <=> Succinate. Succinate semialdehyde + NAD+ + H2O <=> Succinate + NADH + H+ (R00713, EC 1.2.1.16). Catalysed by succinate-semialdehyde dehydrogenase / glutarate-semialdehyde dehydrogenase: CF168_05385.
- Succinate semialdehyde <=> Succinate. Succinate semialdehyde + NADP+ + H2O <=> Succinate + NADPH + H+ (R00714, EC 1.2.1.16, 1.2.1.79). Catalysed by succinate-semialdehyde dehydrogenase / glutarate-semialdehyde dehydrogenase: CF168_05385.
- L-Glutamate <=> L-Glutamine. 2 L-Glutamate + NADP+ <=> L-Glutamine + 2-Oxoglutarate + NADPH + H+ (R00114, EC 1.4.1.13). Catalysed by glutamate synthase (NADPH) large chain: CF168_05600; glutamate synthase (NADPH) small chain: CF168_05595.
- L-Glutamate <=> 2-Oxoglutarate. L-Glutamate + NAD+ + H2O <=> 2-Oxoglutarate + Ammonia + NADH + H+ (R00243, EC 1.4.1.2). Catalysed by glutamate dehydrogenase: CF168_11795.

Name of this pathway: Microbial metabolism in diverse environments - Shewanella bicestrii
KEGG pathway sbj01120
Class: Pathway map
